One subsystem of 1720300.0 (lanl/friendlyNets), a genome-scale metabolic model of Mediterraneibacter massiliensis: 17 reactions and 23 genes.
The model file names no subsystems; reactions are grouped by the subsystem or pathway that their identifiers have in BiGG, VMH, KEGG or MetaCyc, so a group may be only a fragment of its pathway.

reaction | equation | compartment | EC | gene rule | PMID
dihydrolipoylprotein:NAD+ oxidoreductase | Dihydrolipolprotein + NAD <-> Lipoylprotein + NADH + H+ | cytosol | 1.8.1.4 | WP_059066641.1 | -
ATP:L-aspartate 4-phosphotransferase | ATP + L-Aspartate <-> 4-Phospho-L-aspartate + ADP | cytosol | 2.7.2.4 | WP_059069525.1 | -
L-Aspartate-4-semialdehyde:NADP+ oxidoreductase (phosphorylating) | NADPH + H+ + 4-Phospho-L-aspartate -> NADP + Phosphate + L-Aspartate4-semialdehyde | cytosol | 1.2.1.11 | WP_059068719.1 | -
L-Homoserine:NAD+ oxidoreductase | L-Homoserine + NAD <-> NADH + H+ + L-Aspartate4-semialdehyde | cytosol | 1.1.1.3 | WP_059070194.1 or WP_059066460.1 or WP_059070020.1 | -
L-Homoserine:NADP+ oxidoreductase | NADP + L-Homoserine <-> NADPH + H+ + L-Aspartate4-semialdehyde | cytosol | 1.1.1.3 | WP_059070194.1 or WP_059066460.1 or WP_059070020.1 | -
ATP:(R)-glycerate 3-phosphotransferase | Glycerate + ATP -> 3-Phosphoglycerate + ADP + H+ | cytosol | 2.7.1.31 | WP_059069186.1 | -
3-Phospho-D-glycerate:NAD+ 2-oxidoreductase | NAD + 3-Phosphoglycerate <-> 3-Phosphonooxypyruvate + NADH + H+ | cytosol | 1.1.1.95 | WP_059066463.1 or WP_059069401.1 or WP_059066405.1 or WP_059069787.1 or WP_059070484.1 or WP_059067460.1 | -
3-Phosphoserine:2-oxoglutarate aminotransferase | phosphoserine + 2-Oxoglutarate <-> L-Glutamate + 3-Phosphonooxypyruvate | cytosol | 2.6.1.52 | WP_059069399.1 | -
5,10-Methylenetetrahydrofolate:glycine hydroxymethyltransferase | H2O + Glycine + 5-10-Methylenetetrahydrofolate <-> Tetrahydrofolate + L-Serine | cytosol | 2.1.2.1 | WP_059070418.1 | -
L-serine ammonia-lyase | L-Serine -> Pyruvate + NH3 | cytosol | 4.2.1.13, 4.3.1.17, 4.3.1.19 | WP_059069312.1 or ((WP_059066200.1 or WP_059070009.1) and (WP_059070007.1 or WP_059066200.1)) | -
L-serine hydro-lyase (adding homocysteine; L-cystathionine-forming) | L-Serine + Homocysteine -> H2O + (2R)-2-azaniumyl-4-{[(2R)-2-azaniumyl-2-carboxylatoethyl]sulfanyl}butanoate | cytosol | 4.2.1.22 | - | -
CYSTAGLY-RXN | H2O + (2R)-2-azaniumyl-4-{[(2R)-2-azaniumyl-2-carboxylatoethyl]sulfanyl}butanoate -> NH3 + L-Cysteine + 2-Oxobutyrate | cytosol | - | - | -
O-phospho-L-homoserine phosphate-lyase (adding water;L-threonine-forming) | O-Phospho-L-homoserine + H2O -> Phosphate + L-Threonine | cytosol | 4.2.3.1, 4.2.99.2 | WP_059070361.1 | -
L-threonine ammonia-lyase (2-oxobutanoate-forming) | L-Threonine -> 2-Oxobutyrate + NH3 | cytosol | 4.3.1.19 | WP_059069312.1 | -
L-Threonine:NAD+ oxidoreductase | NAD + L-Threonine <-> L-2-Amino-acetoacetate + NADH + H+ | cytosol | 1.1.1.103 | WP_059066689.1 | -
choline dehydrogenase | NAD + Choline <-> Betaine aldehyde + NADH + H+ | cytosol | 1.1.1.1 | WP_059067954.1 or WP_059067451.1 | -
Succinyl-CoA:glycine C-succinyl-transferase(decarboxylating) | Glycine + H+ + Succinyl-CoA -> CoA + CO2 + 5-Aminolevulinate | cytosol | 2.3.1.37 | - | -

Genes: WP_059069312.1, WP_059066200.1, WP_059070009.1, WP_059070007.1, WP_059066641.1, WP_059069525.1, WP_059069186.1, WP_059070418.1, WP_059070194.1, WP_059066460.1, WP_059070020.1, WP_059068719.1, WP_059070361.1, WP_059066463.1, WP_059069401.1, WP_059066405.1, WP_059069787.1, WP_059070484.1, WP_059067460.1, WP_059066689.1, WP_059067954.1, WP_059067451.1, WP_059069399.1

Subsystem: Glycine, serine and threonine metabolism